PlantCellRBA_with_BIGGid (RBAgroup/RBA-models): starch synthesis
Organism: Arabidopsis thaliana
6 reactions and 14 genes.

- Fructose 6-phosphate <-> Glucose 6-phosphate in the chloroplast. G6P isomerase (EC 5.3.1.9), encoded by PGI1 [AT4G24620].
- Glucose 6-phosphate <-> Glucose 1-phosphate in the chloroplast. Phosphoglucomutase (EC 5.4.2.2), encoded by (PGM3 [AT1G23190]) or (PGM2 [AT1G70730]) or (PGM [AT5G51820]).
- ATP + Glucose 1-phosphate -> ADP-Glucose + Diphosphate, Pyrophosphate in the chloroplast. G1P adenylyltransferase (EC 2.7.7.27), encoded by (APL1 [AT5G19220] and ADG1 [AT5G48300]) or (APL2 [AT1G27680] and ADG1 [AT5G48300]) or (APL3 [AT4G39210] and ADG1 [AT5G48300]) or (APL4 [AT2G21590] and ADG1 [AT5G48300]) or (APL1 [AT5G19220] and APS2 [AT1G05610]) or (APL2 [AT1G27680] and APS2 [AT1G05610]) or (APL3 [AT4G39210] and APS2 [AT1G05610]) or (APL4 [AT2G21590] and APS2 [AT1G05610]).
- H2O, water + ADP-Glucose -> H+, proton + ADP + Starch, X+1 glucose units in the chloroplast. starch synthase (EC 2.4.1.21), encoded by (SS1 [AT5G24300]) or (SS2 [AT3G01180]) or (SS3 [AT1G11720]) or (SS4 [AT4G18240]).
- ADP-Glucose + Starch, X+1 glucose units -> H+, proton + ADP + Starch, X+2 glucose units in the chloroplast. starch synthase (EC 2.4.1.21), encoded by (SS1 [AT5G24300]) or (SS2 [AT3G01180]) or (SS3 [AT1G11720]) or (SS4 [AT4G18240]).
- ADP-Glucose + Starch, X+2 glucose units -> H+, proton + ADP + Starch, X+3 glucose units in the chloroplast. starch synthase (EC 2.4.1.21), encoded by (SS1 [AT5G24300]) or (SS2 [AT3G01180]) or (SS3 [AT1G11720]) or (SS4 [AT4G18240]).